Carbon fixation in photosynthetic organisms in Lacticaseibacillus rhamnosus
Subsystem of Lactobacillus rhamnosus strain IBL027 (Tjmoutinho/Lactobacillus), a genome-scale metabolic model of Lacticaseibacillus rhamnosus. It holds 3 reactions and 6 genes.
The model file names no subsystems; reactions are grouped by the subsystem or pathway that their identifiers have in BiGG, VMH, KEGG or MetaCyc, so a group may be only a fragment of its pathway.

reaction | equation | compartment | EC | gene rule | PMID
Sedoheptulose 1,7-bisphosphate D-glyceraldehyde-3-phosphate-lyase | Sedoheptulose 1,7-bisphosphate <-> Glycerone-phosphate + D-Erythrose4-phosphate | cytosol | 4.1.2.-, 4.1.2.13 | 47715_._314_._peg_._236 or 47715_._314_._peg_._267 or 47715_._314_._peg_._2677 or 47715_._314_._peg_._278 | -
Sedoheptulose 1,7-bisphosphate 1-phosphohydrolase | H2O + Sedoheptulose 1,7-bisphosphate -> Phosphate + Sedoheptulose7-phosphate | cytosol | 3.1.3.11, 3.1.3.37 | 47715_._314_._peg_._2012 | -
D-fructose-6-phosphate D-erythrose-4-phosphate-lyase (adding phosphate; acetyl-phosphate-forming) | Phosphate + D-fructose-6-phosphate -> H2O + Acetylphosphate + D-Erythrose4-phosphate | cytosol | 4.1.2.22 | 47715_._314_._peg_._1550 | -

Genes: 47715_._314_._peg_._236, 47715_._314_._peg_._267, 47715_._314_._peg_._2677, 47715_._314_._peg_._278, 47715_._314_._peg_._2012, 47715_._314_._peg_._1550